One subsystem of ThominisUnknown (maureencarey/paradigm), a genome-scale metabolic model of an organism or community that the file does not name: 3 reactions and 3 genes.
The model file names no subsystems; reactions are grouped by the subsystem or pathway that their identifiers have in BiGG, VMH, KEGG or MetaCyc, so a group may be only a fragment of its pathway.

- L-Aspartate + ATP + L-Glutamine + H2O → AMP + L-Asparagine + L-Glutamate + H+ + Diphosphate in the cytoplasm. Asparagine synthase (glutamine-hydrolysing) (EC 6.3.5.4), encoded by THOM_0012-t26_1-p1.
- 2-Oxoglutarate + L-Aspartate ⇌ L-Glutamate + Oxaloacetate in the cytoplasm. Aspartate transaminase (EC 2.6.1.1), no gene assigned.
- L-Aspartate + ATP + Ammonium → AMP + L-Asparagine + H+ + Diphosphate in the cytoplasm. Asparagine synthetase (EC 6.3.1.1, 6.3.5.4), encoded by THOM_2137-t26_1-p1 or THOM_2136-t26_1-p1.

Subsystem: Alanine and Aspartate Metabolism